# Valine, leucine and isoleucine biosynthesis - Helicobacter pylori oki112
KEGG pathway hpyc00290
Organism: Helicobacter pylori oki112 (Prokaryotes > Bacteria > Campylobacterota > Helicobacter)
Genes are placed on KEGG's reference pathway by orthology. The organism may not use every step.
Class: Metabolism > Amino acid metabolism

[Reactions]
  3-Methyl-2-oxobutanoic acid => L-Valine. L-Valine + 2-Oxoglutarate <=> 3-Methyl-2-oxobutanoic acid + L-Glutamate (R01214, EC 2.6.1.42). Catalysed by branched-chain amino acid aminotransferase: HPOKI112_07440.
  (S)-3-Methyl-2-oxopentanoic acid => L-Isoleucine. L-Isoleucine + 2-Oxoglutarate <=> (S)-3-Methyl-2-oxopentanoic acid + L-Glutamate (R02199, EC 2.6.1.42). Catalysed by branched-chain amino acid aminotransferase: HPOKI112_07440.
  L-Leucine <=> 4-Methyl-2-oxopentanoate. L-Leucine + 2-Oxoglutarate <=> 4-Methyl-2-oxopentanoate + L-Glutamate (R01090, EC 2.6.1.42). Catalysed by branched-chain amino acid aminotransferase: HPOKI112_07440.
